ModelinRefCondition_4h2oglt_c (bgoli/cbmpy-dev): Cell Envelope Biosynthesis
Organism: an organism or community that the file does not name
70 reactions.
The model file names no subsystems; reactions are grouped by the subsystem or pathway that their identifiers have in BiGG, VMH, KEGG or MetaCyc, so a group may be only a fragment of its pathway.

1. glutamine-fructose-6-phosphate transaminase (GF6PTA), EC 2.6.1.16
   L-Glutamine + D-Fructose 6-phosphate => L-Glutamate + D-Glucosamine 6-phosphate  (cytosol)

2. phosphoglucosamine mutase (PGAMT), EC 5.4.2.10
   D-Glucosamine 1-phosphate <=> D-Glucosamine 6-phosphate  (cytosol)

3. glutamate racemase (GLUR), EC 5.1.1.3
   D-Glutamate <=> L-Glutamate  (cytosol)

4. 3-oxoacyl-[acyl-carrier-protein] reductase (n-C4_0) (3OAR40), EC 1.1.1.100
   H+ + NADPH + Acetoacetyl-ACP <=> (3R)-3-Hydroxyacyl-[acyl-carrier protein] + NADP+  (cytosol)

5. 3-hydroxyacyl-[acyl-carrier-protein] dehydratase (n-C4_0) (3HAD40), EC 4.2.1.58
   (3R)-3-Hydroxyacyl-[acyl-carrier protein] => H2O + But-2-enoyl-[acyl-carrier protein]  (cytosol)

6. enoyl-[acyl-carrier-protein] reductase (NADPH) (n-C4_0) (EAR40y), EC 2.3.1.86
   H+ + But-2-enoyl-[acyl-carrier protein] + NADPH => NADP+ + Butyryl-ACP (n-C4_0ACP)  (cytosol)

7. 3-oxoacyl-[acyl-carrier-protein] synthase (n-C6_0) (3OAS60), EC 2.3.1.86
   H+ + Malonyl-[acyl-carrier protein] + Butyryl-ACP (n-C4_0ACP) => CO2 + 3-Oxohexanoyl-[acyl-carrier protein] + acyl carrier protein  (cytosol)

8. 3-oxoacyl-[acyl-carrier-protein] reductase (n-C6_0) (3OAR60), EC 1.1.1.100, 2.3.1.-, 2.3.1.85
   H+ + NADPH + 3-Oxohexanoyl-[acyl-carrier protein] <=> (R)-3-Hydroxyhexanoyl-[acyl-carrier protein] + NADP+  (cytosol)

9. 3-hydroxyacyl-[acyl-carrier-protein] dehydratase (n-C6_0) (3HAD60), EC 2.3.1.-, 2.3.1.85, 2.3.1.86
   (R)-3-Hydroxyhexanoyl-[acyl-carrier protein] => H2O + trans-Hex-2-enoyl-[acyl-carrier protein]  (cytosol)

10. enoyl-[acyl-carrier-protein] reductase (NADPH) (n-C6_0) (EAR60y), EC 2.3.1.86
   H+ + trans-Hex-2-enoyl-[acyl-carrier protein] + NADPH => NADP+ + Hexanoyl-ACP (n-C6_0ACP)  (cytosol)

11. 3-oxoacyl-[acyl-carrier-protein] synthase (n-C8_0) (3OAS80), EC 2.3.1.86
   H+ + Malonyl-[acyl-carrier protein] + Hexanoyl-ACP (n-C6_0ACP) => CO2 + 3-Oxooctanoyl-[acyl-carrier protein] + acyl carrier protein  (cytosol)

12. 3-oxoacyl-[acyl-carrier-protein] reductase (n-C8_0) (3OAR80), EC 1.1.1.100, 2.3.1.-, 2.3.1.85
   H+ + NADPH + 3-Oxooctanoyl-[acyl-carrier protein] <=> (R)-3-Hydroxyoctanoyl-[acyl-carrier protein] + NADP+  (cytosol)

13. 3-hydroxyacyl-[acyl-carrier-protein] dehydratase (n-C8_0) (3HAD80), EC 2.3.1.-, 2.3.1.85, 2.3.1.86
   (R)-3-Hydroxyoctanoyl-[acyl-carrier protein] => H2O + trans-Oct-2-enoyl-[acyl-carrier protein]  (cytosol)

14. enoyl-[acyl-carrier-protein] reductase (NADPH) (n-C8_0) (EAR80y), EC 2.3.1.86
   H+ + trans-Oct-2-enoyl-[acyl-carrier protein] + NADPH => NADP+ + Octanoyl-ACP (n-C8_0ACP)  (cytosol)

15. 3-oxoacyl-[acyl-carrier-protein] synthase (n-C10_0) (3OAS100), EC 2.3.1.86
   H+ + Malonyl-[acyl-carrier protein] + Octanoyl-ACP (n-C8_0ACP) => CO2 + 3-Oxodecanoyl-[acyl-carrier protein] + acyl carrier protein  (cytosol)

16. 3-oxoacyl-[acyl-carrier-protein] reductase (n-C10_0) (3OAR100), EC 1.1.1.100, 2.3.1.-, 2.3.1.85
   H+ + 3-Oxodecanoyl-[acyl-carrier protein] + NADPH <=> (R)-3-Hydroxydecanoyl-[acyl-carrier protein] + NADP+  (cytosol)

17. 3-hydroxyacyl-[acyl-carrier-protein] dehydratase (n-C10_0) (3HAD100), EC 2.3.1.-, 2.3.1.85, 2.3.1.86
   (R)-3-Hydroxydecanoyl-[acyl-carrier protein] => H2O + trans-Dec-2-enoyl-[acyl-carrier protein]  (cytosol)

18. enoyl-[acyl-carrier-protein] reductase (NADPH) (n-C10_0) (EAR100y), EC 2.3.1.86
   H+ + trans-Dec-2-enoyl-[acyl-carrier protein] + NADPH => NADP+ + Decanoyl-ACP (n-C10_0ACP)  (cytosol)

19. 3-oxoacyl-[acyl-carrier-protein] synthase (n-C12_0) (3OAS120), EC 2.3.1.86
   H+ + Malonyl-[acyl-carrier protein] + Decanoyl-ACP (n-C10_0ACP) => CO2 + 3-Oxododecanoyl-[acyl-carrier protein] + acyl carrier protein  (cytosol)

20. 3-oxoacyl-[acyl-carrier-protein] reductase (n-C12_0) (3OAR120), EC 1.1.1.100, 2.3.1.-, 2.3.1.85
   H+ + NADPH + 3-Oxododecanoyl-[acyl-carrier protein] <=> (R)-3-Hydroxydodecanoyl-[acyl-carrier protein] + NADP+  (cytosol)

21. 3-hydroxyacyl-[acyl-carrier-protein] dehydratase (n-C12_0) (3HAD120), EC 2.3.1.-, 2.3.1.85, 2.3.1.86
   (R)-3-Hydroxydodecanoyl-[acyl-carrier protein] => H2O + trans-Dodec-2-enoyl-[acyl-carrier protein]  (cytosol)

22. enoyl-[acyl-carrier-protein] reductase (NADPH) (n-C12_0) (EAR120y), EC 2.3.1.86
   H+ + trans-Dodec-2-enoyl-[acyl-carrier protein] + NADPH => NADP+ + Dodecanoyl-ACP (n-C12_0ACP)  (cytosol)

23. 3-oxoacyl-[acyl-carrier-protein] synthase (n-C14_0) (3OAS140), EC 2.3.1.86
   H+ + Malonyl-[acyl-carrier protein] + Dodecanoyl-ACP (n-C12_0ACP) => CO2 + 3-Oxotetradecanoyl-[acyl-carrier protein] + acyl carrier protein  (cytosol)

24. 3-oxoacyl-[acyl-carrier-protein] reductase (n-C14_0) (3OAR140), EC 1.1.1.100, 2.3.1.-, 2.3.1.85
   H+ + NADPH + 3-Oxotetradecanoyl-[acyl-carrier protein] => (R)-3-Hydroxytetradecanoyl-[acyl-carrier protein] + NADP+  (cytosol)

25. 3-hydroxyacyl-[acyl-carrier-protein] dehydratase (n-C14_0) (3HAD140), EC 2.3.1.-, 2.3.1.85, 2.3.1.86
   (R)-3-Hydroxytetradecanoyl-[acyl-carrier protein] => H2O + trans-Tetradec-2-enoyl-[acyl-carrier protein]  (cytosol)

26. enoyl-[acyl-carrier-protein] reductase (NADPH) (n-C14_0) (EAR140y), EC 2.3.1.86
   H+ + trans-Tetradec-2-enoyl-[acyl-carrier protein] + NADPH => NADP+ + Myristoyl-ACP (n-C14_0ACP)  (cytosol)

27. 3-oxoacyl-[acyl-carrier-protein] synthase (n-C16_0) (3OAS160), EC 2.3.1.86
   H+ + Malonyl-[acyl-carrier protein] + Myristoyl-ACP (n-C14_0ACP) => CO2 + 3-Oxohexadecanoyl-[acyl-carrier protein] + acyl carrier protein  (cytosol)

28. 3-oxoacyl-[acyl-carrier-protein] reductase (n-C16_0) (3OAR160), EC 1.1.1.100, 2.3.1.-, 2.3.1.85
   H+ + NADPH + 3-Oxohexadecanoyl-[acyl-carrier protein] <=> R-3-hydroxypalmitoyl-[acyl-carrier protein] + NADP+  (cytosol)

29. 3-hydroxyacyl-[acyl-carrier-protein] dehydratase (n-C16_0) (3HAD160), EC 2.3.1.-, 2.3.1.85, 2.3.1.86
   R-3-hydroxypalmitoyl-[acyl-carrier protein] => H2O + trans-Hexadec-2-enoyl-[acyl-carrier protein]  (cytosol)

30. enoyl-[acyl-carrier-protein] reductase (NADPH) (n-C16_0) (EAR160y), EC 1.3.1.10
   H+ + trans-Hexadec-2-enoyl-[acyl-carrier protein] + NADPH => NADP+ + Palmitoyl-ACP (n-C16_0ACP)  (cytosol)

31. 3-oxoacyl-[acyl-carrier-protein] synthase (n-C18_0) (3OAS180), EC 2.3.1.41
   H+ + Malonyl-[acyl-carrier protein] + Palmitoyl-ACP (n-C16_0ACP) => CO2 + 3-Oxooctadecanoyl-[acyl-carrier protein] + acyl carrier protein  (cytosol)

32. 3-oxoacyl-[acyl-carrier-protein] reductase (n-C18_0) (3OAR180), EC 1.1.1.100
   H+ + NADPH + 3-Oxooctadecanoyl-[acyl-carrier protein] => (R)-3-Hydroxyoctadecanoyl-[acyl-carrier protein] + NADP+  (cytosol)

33. 3-hydroxyacyl-[acyl-carrier-protein] dehydratase (n-C18_0) (3HAD180), EC 2.3.1.-, 4.2.1.-, 4.2.1.61
   (R)-3-Hydroxyoctadecanoyl-[acyl-carrier protein] => H2O + trans-octadec-2-enoyl-[acyl-carrier protein]  (cytosol)

34. enoyl-[acyl-carrier-protein] reductase (NADPH) (n-C18_0) (EAR180y), EC 1.3.1.10
   H+ + trans-octadec-2-enoyl-[acyl-carrier protein] + NADPH => NADP+ + Octadecanoyl-ACP (n-C18_0ACP)  (cytosol)

35. trans-2-decenoyl-ACP isomerase (T2DECAI)
   trans-Dec-2-enoyl-[acyl-carrier protein] <=> cis-dec-3-enoyl-[acyl-carrier protein] (n-C10_1)  (cytosol)

36. 3-oxoacyl-[acyl-carrier-protein] synthase (n-C12_1) (3OAS121), EC 2.3.1.41
   H+ + Malonyl-[acyl-carrier protein] + cis-dec-3-enoyl-[acyl-carrier protein] (n-C10_1) => CO2 + 3-oxo-cis-dodec-5-enoyl-[acyl-carrier protein] + acyl carrier protein  (cytosol)

37. 3-oxoacyl-[acyl-carrier-protein] reductase (n-C12_1) (3OAR121), EC 1.1.1.100
   H+ + NADPH + 3-oxo-cis-dodec-5-enoyl-[acyl-carrier protein] => (R)-3-hydroxy-cis-dodec-5-enoyl-[acyl-carrier protein] + NADP+  (cytosol)

38. 3-hydroxyacyl-[acyl-carrier-protein] dehydratase (n-C12_1) (3HAD121), EC 4.2.1.61
   (R)-3-hydroxy-cis-dodec-5-enoyl-[acyl-carrier protein] => H2O + trans-3-cis-5-dodecenoyl-[acyl-carrier protein]  (cytosol)

39. enoyl-[acyl-carrier-protein] reductase (NADPH) (n-C12_1) (EAR121y), EC 1.3.1.10
   H+ + trans-3-cis-5-dodecenoyl-[acyl-carrier protein] + NADPH => NADP+ + cis-dodec-5-enoyl-[acyl-carrier protein] (n-C12_1)  (cytosol)

40. 3-oxoacyl-[acyl-carrier-protein] synthase (n-C14_1) (3OAS141), EC 2.3.1.41
   H+ + Malonyl-[acyl-carrier protein] + cis-dodec-5-enoyl-[acyl-carrier protein] (n-C12_1) => CO2 + 3-oxo-cis-myristol-7-eoyl-[acyl-carrier protein] + acyl carrier protein  (cytosol)

41. 3-oxoacyl-[acyl-carrier-protein] reductase (n-C14_1) (3OAR141), EC 1.1.1.100
   H+ + NADPH + 3-oxo-cis-myristol-7-eoyl-[acyl-carrier protein] => (R)-3-hydroxy-cis-myristol-7-eoyl-[acyl-carrier protein] + NADP+  (cytosol)

42. 3-hydroxyacyl-[acyl-carrier-protein] dehydratase (n-C14_1) (3HAD141), EC 4.2.1.61
   (R)-3-hydroxy-cis-myristol-7-eoyl-[acyl-carrier protein] => H2O + trans-3-cis-7-myristoleoyl-[acyl-carrier protein]  (cytosol)

43. enoyl-[acyl-carrier-protein] reductase (NADPH) (n-C14_1) (EAR141y), EC 1.3.1.10
   H+ + trans-3-cis-7-myristoleoyl-[acyl-carrier protein] + NADPH => NADP+ + cis-tetradec-7-enoyl-[acyl-carrier protein] (n-C14_1)  (cytosol)

44. 3-oxoacyl-[acyl-carrier-protein] synthase (n-C16_1) (3OAS161), EC 2.3.1.41
   H+ + Malonyl-[acyl-carrier protein] + cis-tetradec-7-enoyl-[acyl-carrier protein] (n-C14_1) => CO2 + 3-oxo-cis-palm-9-eoyl-[acyl-carrier protein] + acyl carrier protein  (cytosol)

45. 3-oxoacyl-[acyl-carrier-protein] reductase (n-C16_1) (3OAR161), EC 1.1.1.100
   H+ + NADPH + 3-oxo-cis-palm-9-eoyl-[acyl-carrier protein] => (R)-3-hydroxy-cis-palm-9-eoyl-[acyl-carrier protein] + NADP+  (cytosol)

46. 3-hydroxyacyl-[acyl-carrier-protein] dehydratase (n-C16_1) (3HAD161), EC 4.2.1.61
   (R)-3-hydroxy-cis-palm-9-eoyl-[acyl-carrier protein] => H2O + trans-3-cis-9-palmitoleoyl-[acyl-carrier protein]  (cytosol)

47. enoyl-[acyl-carrier-protein] reductase (NADPH) (n-C16_1) (EAR161y), EC 1.3.1.10
   H+ + trans-3-cis-9-palmitoleoyl-[acyl-carrier protein] + NADPH => NADP+ + cis-hexadec-9-enoyl-[acyl-carrier protein] (n-C16_1)  (cytosol)

48. 3-oxoacyl-[acyl-carrier-protein] synthase (n-C18_1) (3OAS181), EC 2.3.1.179
   H+ + Malonyl-[acyl-carrier protein] + cis-hexadec-9-enoyl-[acyl-carrier protein] (n-C16_1) => CO2 + 3-oxo-cis-vacc-11-enoyl-[acyl-carrier protein] + acyl carrier protein  (cytosol)

49. 3-oxoacyl-[acyl-carrier-protein] reductase (n-C18_1) (3OAR181), EC 1.1.1.100
   H+ + NADPH + 3-oxo-cis-vacc-11-enoyl-[acyl-carrier protein] => (R)-3-hydroxy-cis-vacc-11-enoyl-[acyl-carrier protein] + NADP+  (cytosol)

50. 3-hydroxyacyl-[acyl-carrier-protein] dehydratase (n-C18_1) (3HAD181), EC 4.2.1.61
   (R)-3-hydroxy-cis-vacc-11-enoyl-[acyl-carrier protein] => H2O + trans-3-cis-11-vacceoyl-[acyl-carrier protein]  (cytosol)

51. enoyl-[acyl-carrier-protein] reductase (NADPH) (n-C18_1) (EAR181y), EC 1.3.1.10
   H+ + trans-3-cis-11-vacceoyl-[acyl-carrier protein] + NADPH => NADP+ + cis-octadec-11-enoyl-[acyl-carrier protein] (n-C18_1)  (cytosol)

52. D-alanine-D-alanine ligase (reversible) (ALAALAr), EC 6.3.2.4
   ATP + 2 D-Alanine <=> ADP + H+ + Phosphate + D-Alanyl-D-alanine  (cytosol)

53. UDP-N-acetylmuramoyl-L-alanyl-D-glutamyl-meso-2,6-diaminopimeloyl-D-alanyl-D-alanine synthetase (UGMDDS), EC 6.3.2.10
   ATP + D-Alanyl-D-alanine + UDP-N-acetylmuramoyl-L-alanyl-D-gamma-glutamyl-meso-2,6-diaminopimelate => ADP + H+ + Phosphate + UDP-N-acetylmuramoyl-L-alanyl-D-glutamyl-meso-2,6-diaminopimeloyl-D-alanyl-D-alanine  (cytosol)

54. phospho-N-acetylmuramoyl-pentapeptide-transferase (meso-2,6-diaminopimelate) (PAPPT3), EC 2.7.8.13
   Undecaprenyl phosphate + UDP-N-acetylmuramoyl-L-alanyl-D-glutamyl-meso-2,6-diaminopimeloyl-D-alanyl-D-alanine => UMP + Undecaprenyl-diphospho-N-acetylmuramoyl-L-alanyl-D-glutamyl-meso-2,6-diaminopimeloyl-D-alanyl-D-alanine  (cytosol)

55. UDP-N-acetylglucosamine-N-acetylmuramyl-(pentapeptide)pyrophosphoryl-undecaprenol N-acetylglucosamine transferase (UAGPT3), EC 2.4.1.227
   Undecaprenyl-diphospho-N-acetylmuramoyl-L-alanyl-D-glutamyl-meso-2,6-diaminopimeloyl-D-alanyl-D-alanine + UDP-N-acetyl-D-glucosamine => H+ + UDP + Undecaprenyl-diphospho-N-acetylmuramoyl-(N-acetylglucosamine)-L-ala-D-glu-meso-2,6-diaminopimeloyl-D-ala-D-ala  (cytosol)

56. mannose-1-phosphate guanylyltransferase(GDP) (MAN1PT2), EC 2.7.7.22
   H+ + GDP + D-Mannose 1-phosphate => Phosphate + GDP-D-mannose  (cytosol)

57. GDP-D-mannose dehydratase (GMAND), EC 4.2.1.47
   GDP-D-mannose => H2O + GDP-4-dehydro-6-deoxy-D-mannose  (cytosol)

58. undecaprenyl-diphosphatase (UDCPDP)
   H2O + Undecaprenyl diphosphate => H+ + Phosphate + Undecaprenyl phosphate  (cytosol)

59. glucose-1-phosphate thymidylyltransferase (G1PTT), EC 2.7.7.24
   H+ + dTTP + D-Glucose 1-phosphate => Diphosphate + dTDPglucose  (cytosol)

60. dTDPglucose 4,6-dehydratase (TDPGDH), EC 4.2.1.46
   dTDPglucose => H2O + dTDP-4-dehydro-6-deoxy-D-glucose  (cytosol)

61. dTDP-4-dehydrorhamnose 3,5-epimerase (TDPDRE), EC 5.1.3.13
   dTDP-4-dehydro-6-deoxy-D-glucose => dTDP-4-dehydro-6-deoxy-L-mannose  (cytosol)

62. dTDP-4-dehydrorhamnose reductase (TDPDRR), EC 1.1.1.133
   H+ + NADPH + dTDP-4-dehydro-6-deoxy-L-mannose => NADP+ + dTDP-L-rhamnose  (cytosol)

63. myo-inositol 1-phosphatase (MI1PP), EC 3.1.3.25
   H2O + 1D-myo-Inositol 1-phosphate => Phosphate + myo-Inositol  (cytosol)

64. glucosamine-1-phosphate N-acetyltransferase (G1PACT), EC 2.3.1.157, 2.3.1.4
   Acetyl-CoA + D-Glucosamine 1-phosphate => H+ + CoA + N-Acetyl-D-glucosamine 1-phosphate  (cytosol)

65. UDP-N-acetylglucosamine diphosphorylase (UAGDP), EC 2.7.7.23
   H+ + UTP + N-Acetyl-D-glucosamine 1-phosphate => Diphosphate + UDP-N-acetyl-D-glucosamine  (cytosol)

66. UDP-N-acetylglucosamine 1-carboxyvinyltransferase (UAGCVT), EC 2.5.1.7
   Phosphoenolpyruvate + UDP-N-acetyl-D-glucosamine => Phosphate + UDP-N-acetyl-3-O-(1-carboxyvinyl)-D-glucosamine  (cytosol)

67. UDP-N-acetylenolpyruvoylglucosamine reductase (UAPGR), EC 1.3.1.98
   H+ + NADPH + UDP-N-acetyl-3-O-(1-carboxyvinyl)-D-glucosamine => NADP+ + UDP-N-acetylmuramate  (cytosol)

68. UDP-N-acetylmuramoyl-L-alanine synthetase (UAMAS), EC 6.3.2.8
   ATP + L-Alanine + UDP-N-acetylmuramate => ADP + H+ + Phosphate + UDP-N-acetylmuramoyl-L-alanine  (cytosol)

69. UDP-N-acetylmuramoyl-L-alanyl-D-glutamate synthetase (UAMAGS), EC 6.3.2.9
   ATP + D-Glutamate + UDP-N-acetylmuramoyl-L-alanine => ADP + H+ + Phosphate + UDP-N-acetylmuramoyl-L-alanyl-D-glutamate  (cytosol)

70. UDP-N-acetylmuramoyl-L-alanyl-D-glutamyl-meso-2,6-diaminopimelate synthetase (UAAGDS), EC 6.3.2.13
   ATP + meso-2,6-Diaminoheptanedioate + UDP-N-acetylmuramoyl-L-alanyl-D-glutamate => ADP + H+ + Phosphate + UDP-N-acetylmuramoyl-L-alanyl-D-gamma-glutamyl-meso-2,6-diaminopimelate  (cytosol)